A KEGG organism pathway
Organism: Streptomyces sp. RPA4-2 (Prokaryotes > Bacteria > Actinomycetota > Streptomyces)
Genes are placed on KEGG's reference pathway by orthology. The organism may not use every step.

[Reaction sequence 1 (genes listed for only part of it)]
1) Palmitoyl-CoA => trans-Hexadec-2-enoyl-CoA. Palmitoyl-CoA + FAD <=> trans-Hexadec-2-enoyl-CoA + FADH2 (R01279, EC 1.3.8.7, 1.3.8.8). Catalysed by acyl-CoA dehydrogenase: HEP85_09310, HEP85_30010; long-chain-acyl-CoA dehydrogenase: HEP85_15410, HEP85_33220.
2) trans-Hexadec-2-enoyl-CoA <=> (S)-3-Hydroxyhexadecanoyl-CoA. (S)-3-Hydroxyhexadecanoyl-CoA <=> trans-Hexadec-2-enoyl-CoA + H2O (R04738, EC 4.2.1.17). Catalysed by enoyl-CoA hydratase: HEP85_27815; 3-hydroxyacyl-CoA dehydrogenase / enoyl-CoA hydratase / 3-hydroxybutyryl-CoA epimerase: HEP85_33230.
3) (S)-3-Hydroxyhexadecanoyl-CoA <=> 3-Oxopalmitoyl-CoA. (S)-3-Hydroxyhexadecanoyl-CoA + NAD+ <=> 3-Oxopalmitoyl-CoA + NADH + H+ (R04737, EC 1.1.1.35). Catalysed by 3-hydroxyacyl-CoA dehydrogenase / enoyl-CoA hydratase / 3-hydroxybutyryl-CoA epimerase: HEP85_33230.
4) 3-Oxopalmitoyl-CoA <=> Tetradecanoyl-CoA + Acetyl-CoA. Tetradecanoyl-CoA + Acetyl-CoA <=> CoA + 3-Oxopalmitoyl-CoA (R03991, EC 2.3.1.16). Catalysed by acetyl-CoA acyltransferase: HEP85_07305, HEP85_11340, HEP85_12840, HEP85_12960, HEP85_30140.
5) Tetradecanoyl-CoA => trans-Tetradec-2-enoyl-CoA. Tetradecanoyl-CoA + FAD <=> trans-Tetradec-2-enoyl-CoA + FADH2 (R03990, EC 1.3.8.7, 1.3.8.8). Catalysed by acyl-CoA dehydrogenase: HEP85_09310, HEP85_30010; long-chain-acyl-CoA dehydrogenase: HEP85_15410, HEP85_33220.
6) trans-Tetradec-2-enoyl-CoA <=> (S)-3-Hydroxytetradecanoyl-CoA. (S)-3-Hydroxytetradecanoyl-CoA <=> trans-Tetradec-2-enoyl-CoA + H2O (R04740, EC 4.2.1.17). Catalysed by enoyl-CoA hydratase: HEP85_27815; 3-hydroxyacyl-CoA dehydrogenase / enoyl-CoA hydratase / 3-hydroxybutyryl-CoA epimerase: HEP85_33230.
7) (S)-3-Hydroxytetradecanoyl-CoA <=> 3-Oxotetradecanoyl-CoA. (S)-3-Hydroxytetradecanoyl-CoA + NAD+ <=> 3-Oxotetradecanoyl-CoA + NADH (R04739, EC 1.1.1.35). Catalysed by 3-hydroxyacyl-CoA dehydrogenase / enoyl-CoA hydratase / 3-hydroxybutyryl-CoA epimerase: HEP85_33230.
8) 3-Oxotetradecanoyl-CoA <=> Lauroyl-CoA + Acetyl-CoA. Lauroyl-CoA + Acetyl-CoA <=> CoA + 3-Oxotetradecanoyl-CoA (R03858, EC 2.3.1.16). Catalysed by acetyl-CoA acyltransferase: HEP85_07305, HEP85_11340, HEP85_12840, HEP85_12960, HEP85_30140.
9) Lauroyl-CoA => 2-trans-Dodecenoyl-CoA. Lauroyl-CoA + FAD <=> 2-trans-Dodecenoyl-CoA + FADH2 (R03857, EC 1.3.8.7, 1.3.8.8). Catalysed by acyl-CoA dehydrogenase: HEP85_09310, HEP85_30010; long-chain-acyl-CoA dehydrogenase: HEP85_15410, HEP85_33220.
10) 2-trans-Dodecenoyl-CoA <=> (S)-3-Hydroxydodecanoyl-CoA. (S)-3-Hydroxydodecanoyl-CoA <=> 2-trans-Dodecenoyl-CoA + H2O (R04170, EC 4.2.1.17). Catalysed by enoyl-CoA hydratase: HEP85_27815; 3-hydroxyacyl-CoA dehydrogenase / enoyl-CoA hydratase / 3-hydroxybutyryl-CoA epimerase: HEP85_33230.
11) (S)-3-Hydroxydodecanoyl-CoA <=> 3-Oxododecanoyl-CoA. (S)-3-Hydroxydodecanoyl-CoA + NAD+ <=> 3-Oxododecanoyl-CoA + NADH + H+ (R04741, EC 1.1.1.35). Catalysed by 3-hydroxyacyl-CoA dehydrogenase / enoyl-CoA hydratase / 3-hydroxybutyryl-CoA epimerase: HEP85_33230.
12) 3-Oxododecanoyl-CoA <=> Decanoyl-CoA + Acetyl-CoA. Decanoyl-CoA + Acetyl-CoA <=> CoA + 3-Oxododecanoyl-CoA (R04742, EC 2.3.1.16). Catalysed by acetyl-CoA acyltransferase: HEP85_07305, HEP85_11340, HEP85_12840, HEP85_12960, HEP85_30140.
13) Decanoyl-CoA => trans-Dec-2-enoyl-CoA. Decanoyl-CoA + FAD <=> trans-Dec-2-enoyl-CoA + FADH2 (R04754, EC 1.3.8.7, 1.3.8.8). Catalysed by acyl-CoA dehydrogenase: HEP85_09310, HEP85_30010; long-chain-acyl-CoA dehydrogenase: HEP85_15410, HEP85_33220.
14) trans-Dec-2-enoyl-CoA <=> (S)-Hydroxydecanoyl-CoA. (S)-Hydroxydecanoyl-CoA <=> trans-Dec-2-enoyl-CoA + H2O (R04744, EC 4.2.1.17). Catalysed by enoyl-CoA hydratase: HEP85_27815; 3-hydroxyacyl-CoA dehydrogenase / enoyl-CoA hydratase / 3-hydroxybutyryl-CoA epimerase: HEP85_33230.
15) (S)-Hydroxydecanoyl-CoA <=> 3-Oxodecanoyl-CoA. Reaction R04743. No gene is listed for this step.
16) 3-Oxodecanoyl-CoA <=> Octanoyl-CoA + Acetyl-CoA. Octanoyl-CoA + Acetyl-CoA <=> CoA + 3-Oxodecanoyl-CoA (R03778, EC 2.3.1.16). Catalysed by acetyl-CoA acyltransferase: HEP85_07305, HEP85_11340, HEP85_12840, HEP85_12960, HEP85_30140.
17) Octanoyl-CoA => trans-Oct-2-enoyl-CoA. Octanoyl-CoA + FAD <=> trans-Oct-2-enoyl-CoA + FADH2 (R03777, EC 1.3.8.7, 1.3.8.8). Catalysed by acyl-CoA dehydrogenase: HEP85_09310, HEP85_30010; long-chain-acyl-CoA dehydrogenase: HEP85_15410, HEP85_33220.
18) trans-Oct-2-enoyl-CoA <=> (S)-3-Hydroxyoctanoyl-CoA. (S)-3-Hydroxyoctanoyl-CoA <=> trans-Oct-2-enoyl-CoA + H2O (R04746, EC 4.2.1.17). Catalysed by enoyl-CoA hydratase: HEP85_27815; 3-hydroxyacyl-CoA dehydrogenase / enoyl-CoA hydratase / 3-hydroxybutyryl-CoA epimerase: HEP85_33230.
19) (S)-3-Hydroxyoctanoyl-CoA <=> 3-Oxooctanoyl-CoA. (S)-3-Hydroxyoctanoyl-CoA + NAD+ <=> 3-Oxooctanoyl-CoA + NADH + H+ (R04745, EC 1.1.1.35). Catalysed by 3-hydroxyacyl-CoA dehydrogenase / enoyl-CoA hydratase / 3-hydroxybutyryl-CoA epimerase: HEP85_33230.
20) 3-Oxooctanoyl-CoA <=> Hexanoyl-CoA + Acetyl-CoA. Hexanoyl-CoA + Acetyl-CoA <=> CoA + 3-Oxooctanoyl-CoA (R04747, EC 2.3.1.16). Catalysed by acetyl-CoA acyltransferase: HEP85_07305, HEP85_11340, HEP85_12840, HEP85_12960, HEP85_30140.
21) Hexanoyl-CoA => trans-Hex-2-enoyl-CoA. Hexanoyl-CoA + FAD <=> trans-Hex-2-enoyl-CoA + FADH2 (R04751, EC 1.3.8.7, 1.3.8.8). Catalysed by acyl-CoA dehydrogenase: HEP85_09310, HEP85_30010; long-chain-acyl-CoA dehydrogenase: HEP85_15410, HEP85_33220.
22) trans-Hex-2-enoyl-CoA <=> (S)-Hydroxyhexanoyl-CoA. (S)-Hydroxyhexanoyl-CoA <=> trans-Hex-2-enoyl-CoA + H2O (R04749, EC 4.2.1.17). Catalysed by enoyl-CoA hydratase: HEP85_27815; 3-hydroxyacyl-CoA dehydrogenase / enoyl-CoA hydratase / 3-hydroxybutyryl-CoA epimerase: HEP85_33230.
23) (S)-Hydroxyhexanoyl-CoA <=> 3-Oxohexanoyl-CoA. (S)-Hydroxyhexanoyl-CoA + NAD+ <=> 3-Oxohexanoyl-CoA + NADH + H+ (R04748, EC 1.1.1.35). Catalysed by 3-hydroxyacyl-CoA dehydrogenase / enoyl-CoA hydratase / 3-hydroxybutyryl-CoA epimerase: HEP85_33230.
24) 3-Oxohexanoyl-CoA <=> Butanoyl-CoA + Acetyl-CoA. Acetyl-CoA + Butanoyl-CoA <=> CoA + 3-Oxohexanoyl-CoA (R01177, EC 2.3.1.16, 2.3.1.9). Catalysed by acetyl-CoA C-acetyltransferase: HEP85_04455, HEP85_17070, HEP85_27525, HEP85_33225; acetyl-CoA acyltransferase: HEP85_07305, HEP85_11340, HEP85_12840, HEP85_12960, HEP85_30140.
25) Butanoyl-CoA <=> Crotonoyl-CoA. Butanoyl-CoA + FAD <=> FADH2 + Crotonoyl-CoA (R01175, EC 1.3.8.7). Catalysed by acyl-CoA dehydrogenase: HEP85_09310, HEP85_30010.
26) Crotonoyl-CoA <=> (S)-3-Hydroxybutanoyl-CoA. (S)-3-Hydroxybutanoyl-CoA <=> Crotonoyl-CoA + H2O (R03026, EC 4.2.1.17). Catalysed by enoyl-CoA hydratase: HEP85_27815; 3-hydroxyacyl-CoA dehydrogenase / enoyl-CoA hydratase / 3-hydroxybutyryl-CoA epimerase: HEP85_33230.
27) (S)-3-Hydroxybutanoyl-CoA <=> Acetoacetyl-CoA. (S)-3-Hydroxybutanoyl-CoA + NAD+ <=> Acetoacetyl-CoA + NADH + H+ (R01975, EC 1.1.1.35). Catalysed by 3-hydroxyacyl-CoA dehydrogenase / enoyl-CoA hydratase / 3-hydroxybutyryl-CoA epimerase: HEP85_33230.
28) Acetoacetyl-CoA <=> Acetyl-CoA. 2 Acetyl-CoA <=> CoA + Acetoacetyl-CoA (R00238, EC 2.3.1.16, 2.3.1.9). Catalysed by acetyl-CoA C-acetyltransferase: HEP85_04455, HEP85_17070, HEP85_27525, HEP85_33225; acetyl-CoA acyltransferase: HEP85_07305, HEP85_11340, HEP85_12840, HEP85_12960, HEP85_30140.

[Reaction sequence 2 (genes listed for only part of it)]
1) Acetyl-CoA => Malonyl-CoA. ATP + Acetyl-CoA + HCO3- <=> ADP + Orthophosphate + Malonyl-CoA (R00742, EC 6.4.1.2). Catalysed by acetyl-CoA/propionyl-CoA/long-chain acyl-CoA carboxylase, biotin carboxylase, biotin carboxyl carrier protein: HEP85_21115, HEP85_25145.
2) Malonyl-CoA => Malonyl-[acyl-carrier protein]. Malonyl-CoA + Acyl-carrier protein <=> CoA + Malonyl-[acyl-carrier protein] (R01626, EC 2.3.1.39). Catalysed by [acyl-carrier-protein] S-malonyltransferase: fabD (HEP85_01350), HEP85_13385.
3) From the substrate of step 1: Acetyl-CoA => Acetyl-[acyl-carrier protein]. Reaction R01624. No gene is listed for this step.
4) Acetyl-[acyl-carrier protein] + Malonyl-[acyl-carrier protein] => Acetoacetyl-[acp]. Acetyl-[acyl-carrier protein] + Malonyl-[acyl-carrier protein] <=> Acetoacetyl-[acp] + CO2 + Acyl-carrier protein (R04355, EC 2.3.1.179). Catalysed by 3-oxoacyl-[acyl-carrier-protein] synthase II: HEP85_01315, HEP85_01330, fabF (HEP85_13400), HEP85_27065, HEP85_43840.
* Alternative to steps 3-4: Acetyl-CoA + Malonyl-[acyl-carrier protein] => Acetoacetyl-[acp]. Acetyl-CoA + Malonyl-[acyl-carrier protein] <=> Acetoacetyl-[acp] + CoA + CO2 (R10707, EC 2.3.1.180). Catalysed by 3-oxoacyl-[acyl-carrier-protein] synthase III: HEP85_00960, HEP85_01310, HEP85_03145, HEP85_13390, HEP85_32205.

[Further reactions]
* Acetoacetyl-[acp] => (3R)-3-Hydroxybutanoyl-[acyl-carrier protein]. (3R)-3-Hydroxybutanoyl-[acyl-carrier protein] + NADP+ <=> Acetoacetyl-[acp] + NADPH + H+ (R04533, EC 1.1.1.100). Catalysed by 3-oxoacyl-[acyl-carrier protein] reductase: HEP85_01340, HEP85_01885, HEP85_03030, fabG (HEP85_07415), fabG (HEP85_10025), HEP85_10155, HEP85_18050, HEP85_29255, HEP85_42440, HEP85_42750, HEP85_42895.
* (3R)-3-Hydroxybutanoyl-[acyl-carrier protein] => But-2-enoyl-[acyl-carrier protein]. (3R)-3-Hydroxybutanoyl-[acyl-carrier protein] <=> But-2-enoyl-[acyl-carrier protein] + H2O (R04428, EC 4.2.1.59). Catalysed by 3-hydroxyacyl-[acyl-carrier-protein] dehydratase: HEP85_01325, HEP85_01335.
* Butyryl-[acp] + Malonyl-[acyl-carrier protein] => 3-Oxohexanoyl-[acp]. Butyryl-[acp] + Malonyl-[acyl-carrier protein] <=> 3-Oxohexanoyl-[acp] + CO2 + Acyl-carrier protein (R04952, EC 2.3.1.179). Catalysed by 3-oxoacyl-[acyl-carrier-protein] synthase II: HEP85_01315, HEP85_01330, fabF, HEP85_27065, HEP85_43840.
* 3-Oxohexanoyl-[acp] => (3R)-3-Hydroxyhexanoyl-[acyl-carrier protein]. (3R)-3-Hydroxyhexanoyl-[acyl-carrier protein] + NADP+ <=> 3-Oxohexanoyl-[acp] + NADPH + H+ (R04953, EC 1.1.1.100). Catalysed by 3-oxoacyl-[acyl-carrier protein] reductase: HEP85_01340, HEP85_01885, HEP85_03030, fabG, HEP85_10155, HEP85_18050, HEP85_29255, HEP85_42440, HEP85_42750, HEP85_42895.
* (3R)-3-Hydroxyhexanoyl-[acyl-carrier protein] => trans-Hex-2-enoyl-[acp]. (3R)-3-Hydroxyhexanoyl-[acyl-carrier protein] <=> trans-Hex-2-enoyl-[acp] + H2O (R04954, EC 4.2.1.59). Catalysed by 3-hydroxyacyl-[acyl-carrier-protein] dehydratase: HEP85_01325, HEP85_01335.
* Hexanoyl-[acp] + Malonyl-[acyl-carrier protein] => 3-Oxooctanoyl-[acp]. Hexanoyl-[acp] + Malonyl-[acyl-carrier protein] <=> 3-Oxooctanoyl-[acp] + CO2 + Acyl-carrier protein (R04957, EC 2.3.1.179). Catalysed by 3-oxoacyl-[acyl-carrier-protein] synthase II: HEP85_01315, HEP85_01330, fabF, HEP85_27065, HEP85_43840.
* 3-Oxooctanoyl-[acp] => (3R)-3-Hydroxyoctanoyl-[acyl-carrier protein]. (3R)-3-Hydroxyoctanoyl-[acyl-carrier protein] + NADP+ <=> 3-Oxooctanoyl-[acp] + NADPH + H+ (R04536, EC 1.1.1.100). Catalysed by 3-oxoacyl-[acyl-carrier protein] reductase: HEP85_01340, HEP85_01885, HEP85_03030, fabG, HEP85_10155, HEP85_18050, HEP85_29255, HEP85_42440, HEP85_42750, HEP85_42895.
* (3R)-3-Hydroxyoctanoyl-[acyl-carrier protein] => trans-Oct-2-enoyl-[acp]. (3R)-3-Hydroxyoctanoyl-[acyl-carrier protein] <=> trans-Oct-2-enoyl-[acp] + H2O (R04537, EC 4.2.1.59). Catalysed by 3-hydroxyacyl-[acyl-carrier-protein] dehydratase: HEP85_01325, HEP85_01335.
* Octanoyl-[acp] + Malonyl-[acyl-carrier protein] => 3-Oxodecanoyl-[acp]. Octanoyl-[acp] + Malonyl-[acyl-carrier protein] <=> 3-Oxodecanoyl-[acp] + CO2 + Acyl-carrier protein (R04960, EC 2.3.1.179). Catalysed by 3-oxoacyl-[acyl-carrier-protein] synthase II: HEP85_01315, HEP85_01330, fabF, HEP85_27065, HEP85_43840.
* 3-Oxodecanoyl-[acp] => (3R)-3-Hydroxydecanoyl-[acyl-carrier protein]. (3R)-3-Hydroxydecanoyl-[acyl-carrier protein] + NADP+ <=> 3-Oxodecanoyl-[acp] + NADPH (R04534, EC 1.1.1.100). Catalysed by 3-oxoacyl-[acyl-carrier protein] reductase: HEP85_01340, HEP85_01885, HEP85_03030, fabG, HEP85_10155, HEP85_18050, HEP85_29255, HEP85_42440, HEP85_42750, HEP85_42895.
* (3R)-3-Hydroxydecanoyl-[acyl-carrier protein] => trans-Dec-2-enoyl-[acp]. (3R)-3-Hydroxydecanoyl-[acyl-carrier protein] <=> trans-Dec-2-enoyl-[acp] + H2O (R04535, EC 4.2.1.59). Catalysed by 3-hydroxyacyl-[acyl-carrier-protein] dehydratase: HEP85_01325, HEP85_01335.
* Decanoyl-[acp] + Malonyl-[acyl-carrier protein] => 3-Oxododecanoyl-[acp]. Decanoyl-[acp] + Malonyl-[acyl-carrier protein] <=> 3-Oxododecanoyl-[acp] + CO2 + Acyl-carrier protein (R04963, EC 2.3.1.179). Catalysed by 3-oxoacyl-[acyl-carrier-protein] synthase II: HEP85_01315, HEP85_01330, fabF, HEP85_27065, HEP85_43840.
* 3-Oxododecanoyl-[acp] => (3R)-3-Hydroxydodecanoyl-[acyl-carrier protein]. (3R)-3-Hydroxydodecanoyl-[acyl-carrier protein] + NADP+ <=> 3-Oxododecanoyl-[acp] + NADPH + H+ (R04964, EC 1.1.1.100). Catalysed by 3-oxoacyl-[acyl-carrier protein] reductase: HEP85_01340, HEP85_01885, HEP85_03030, fabG, HEP85_10155, HEP85_18050, HEP85_29255, HEP85_42440, HEP85_42750, HEP85_42895.
* (3R)-3-Hydroxydodecanoyl-[acyl-carrier protein] => trans-Dodec-2-enoyl-[acp]. (3R)-3-Hydroxydodecanoyl-[acyl-carrier protein] <=> trans-Dodec-2-enoyl-[acp] + H2O (R04965, EC 4.2.1.59). Catalysed by 3-hydroxyacyl-[acyl-carrier-protein] dehydratase: HEP85_01325, HEP85_01335.
* Dodecanoyl-[acyl-carrier protein] + Malonyl-[acyl-carrier protein] => 3-Oxotetradecanoyl-[acp]. Dodecanoyl-[acyl-carrier protein] + Malonyl-[acyl-carrier protein] <=> 3-Oxotetradecanoyl-[acp] + CO2 + Acyl-carrier protein (R04726, EC 2.3.1.179). Catalysed by 3-oxoacyl-[acyl-carrier-protein] synthase II: HEP85_01315, HEP85_01330, fabF, HEP85_27065, HEP85_43840.
* 3-Oxotetradecanoyl-[acp] => (3R)-3-Hydroxytetradecanoyl-[acyl-carrier protein]. (3R)-3-Hydroxytetradecanoyl-[acyl-carrier protein] + NADP+ <=> 3-Oxotetradecanoyl-[acp] + NADPH + H+ (R04566, EC 1.1.1.100). Catalysed by 3-oxoacyl-[acyl-carrier protein] reductase: HEP85_01340, HEP85_01885, HEP85_03030, fabG, HEP85_10155, HEP85_18050, HEP85_29255, HEP85_42440, HEP85_42750, HEP85_42895.
* (3R)-3-Hydroxytetradecanoyl-[acyl-carrier protein] => trans-Tetradec-2-enoyl-[acp]. (3R)-3-Hydroxytetradecanoyl-[acyl-carrier protein] <=> trans-Tetradec-2-enoyl-[acp] + H2O (R04568, EC 4.2.1.59). Catalysed by 3-hydroxyacyl-[acyl-carrier-protein] dehydratase: HEP85_01325, HEP85_01335.
* Tetradecanoyl-[acp] + Malonyl-[acyl-carrier protein] => 3-Oxohexadecanoyl-[acp]. Tetradecanoyl-[acp] + Malonyl-[acyl-carrier protein] <=> 3-Oxohexadecanoyl-[acp] + CO2 + Acyl-carrier protein (R04968, EC 2.3.1.179). Catalysed by 3-oxoacyl-[acyl-carrier-protein] synthase II: HEP85_01315, HEP85_01330, fabF, HEP85_27065, HEP85_43840.
* 3-Oxohexadecanoyl-[acp] => (3R)-3-Hydroxypalmitoyl-[acyl-carrier protein]. (3R)-3-Hydroxypalmitoyl-[acyl-carrier protein] + NADP+ <=> 3-Oxohexadecanoyl-[acp] + NADPH + H+ (R04543, EC 1.1.1.100). Catalysed by 3-oxoacyl-[acyl-carrier protein] reductase: HEP85_01340, HEP85_01885, HEP85_03030, fabG, HEP85_10155, HEP85_18050, HEP85_29255, HEP85_42440, HEP85_42750, HEP85_42895.
* (3R)-3-Hydroxypalmitoyl-[acyl-carrier protein] => trans-Hexadec-2-enoyl-[acp]. (3R)-3-Hydroxypalmitoyl-[acyl-carrier protein] <=> trans-Hexadec-2-enoyl-[acp] + H2O (R04544, EC 4.2.1.59). Catalysed by 3-hydroxyacyl-[acyl-carrier-protein] dehydratase: HEP85_01325, HEP85_01335.
* Hexadecanoic acid => Palmitoyl-CoA. ATP + Hexadecanoic acid + CoA <=> AMP + Palmitoyl-CoA + Diphosphate (R01280, EC 6.2.1.3). Catalysed by long-chain-fatty-acid---CoA ligase: HEP85_01385, HEP85_04505, HEP85_09320, HEP85_11930, HEP85_14075, HEP85_15145, HEP85_23400, HEP85_32120.
* Hexadecanoyl-[acp] => 3-Oxostearoyl-[acp]. Hexadecanoyl-[acp] + Malonyl-[acyl-carrier protein] <=> 3-Oxostearoyl-[acp] + Acyl-carrier protein + CO2 (R07762, EC 2.3.1.179). Catalysed by 3-oxoacyl-[acyl-carrier-protein] synthase II: HEP85_01315, HEP85_01330, fabF, HEP85_27065, HEP85_43840.
* 3-Oxostearoyl-[acp] => (3R)-3-Hydroxyoctadecanoyl-[acyl-carrier protein]. 3-Oxostearoyl-[acp] + NADPH + H+ <=> (3R)-3-Hydroxyoctadecanoyl-[acyl-carrier protein] + NADP+ (R07763, EC 1.1.1.100). Catalysed by 3-oxoacyl-[acyl-carrier protein] reductase: HEP85_01340, HEP85_01885, HEP85_03030, fabG, HEP85_10155, HEP85_18050, HEP85_29255, HEP85_42440, HEP85_42750, HEP85_42895.
* (3R)-3-Hydroxyoctadecanoyl-[acyl-carrier protein] => (2E)-Octadecenoyl-[acp]. (3R)-3-Hydroxyoctadecanoyl-[acyl-carrier protein] <=> (2E)-Octadecenoyl-[acp] + H2O (R07764, EC 2.3.1.-, 4.2.1.-). Catalysed by 3-hydroxyacyl-[acyl-carrier-protein] dehydratase: HEP85_01325, HEP85_01335.
* Links Octadecanoyl-[acyl-carrier protein] and Oleoyl-[acyl-carrier protein]. Octadecanoyl-[acyl-carrier protein] + 2 Reduced ferredoxin + Oxygen + 2 H+ <=> Oleoyl-[acyl-carrier protein] + 2 Oxidized ferredoxin + 2 H2O (R03370, EC 1.14.19.2). Catalysed by acyl-[acyl-carrier protein] desaturase: HEP85_33170.
* Links Stearoyl-CoA and Oleoyl-CoA. Stearoyl-CoA + 2 Ferrocytochrome b5 + Oxygen + 2 H+ <=> Oleoyl-CoA + 2 Ferricytochrome b5 + 2 H2O (R02222, EC 1.14.19.1). Catalysed by stearoyl-CoA desaturase (Delta-9 desaturase): HEP85_17320.
* Links Stearoyl-CoA and Oleoyl-CoA. Stearoyl-CoA + NADPH + H+ + Oxygen <=> Oleoyl-CoA + NADP+ + 2 H2O (R12048, EC 1.14.19.-). Catalysed by NADPH-dependent stearoyl-CoA 9-desaturase: HEP85_39640; stearoyl-CoA 9-desaturase NADPH oxidoreductase: HEP85_39645.

This pathway is Fatty acid metabolism - Streptomyces sp. RPA4-2.
KEGG pathway srpz01212
Class: Pathway map

[Modules complete in this genome]
* beta-Oxidation, acyl-CoA synthesis (M00086)
* beta-Oxidation (M00087)
